Complex alcohol metabolism in Saccharomyces cerevisiae S288C
Subsystem of Model Exported from COBRA Toolbox (hongzhonglu/yeast_GEM_multi_omics_analysis), a genome-scale metabolic model of Saccharomyces cerevisiae S288C. It holds 16 reactions and 13 genes.

1. 3-methyl-2-oxobutanoate decarboxylase (r_0062)
   3-methyl-2-oxobutanoate + H+ → CO2 + isobutyraldehyde  (cytoplasm)
   Genes: PDC6 or PDC1 or PDC5

2. aldehyde dehydrogenase (isobutyl alcohol, NAD) (r_0182)
   H+ + isobutyraldehyde + NADH → isobutanol + NAD  (cytoplasm)
   Genes: ADH5 or SFA1 or ADH1

3. alcohol acetyltransferase (isobutyl alcohol) (r_0161)
   acetyl-CoA + isobutanol → CoA + isobutyl acetate  (cytoplasm)
   Genes: ATF2 or ATF1

4. isobutyl acetate-hydrolyzing esterase (r_0657)
   H2O + isobutyl acetate → acetate + H+ + isobutanol  (cytoplasm)
   Genes: IAH1

5. aldehyde dehydrogenase (isobutyl alcohol, NADP) (r_0184)
   H+ + isobutyraldehyde + NADPH → isobutanol + NADP(+)  (cytoplasm)
   Genes: ADH7 or ADH6

6. 3-methyl-2-oxopentanoate decarboxylase (r_0064)
   (S)-3-methyl-2-oxopentanoate + H+ → 2-methylbutanal + CO2  (cytoplasm)
   Genes: THI3 or PDC6 or PDC1 or PDC5

7. aldehyde dehydrogenase (2-methylbutanol, NAD) (r_0166)
   2-methylbutanal + H+ + NADH → 2-methylbutanol + NAD  (cytoplasm)
   Genes: ADH5 or SFA1 or ADH1

8. alcohol acetyltransferase (2-methylbutanol) (r_0158)
   2-methylbutanol + acetyl-CoA → 2-methylbutyl acetate + CoA  (cytoplasm)
   Genes: ATF2 or ATF1

9. aldehyde dehydrogenase (2-methylbutanol, NADP) (r_0168)
   2-methylbutanal + H+ + NADPH → 2-methylbutanol + NADP(+)  (cytoplasm)
   Genes: ADH7 or YPR1 or ADH6

10. alcohol acetyltransferase (phenylethanol alcohol) (r_0162)
   2-phenylethanol + acetyl-CoA → CoA + phenethyl acetate  (cytoplasm)
   Genes: ATF2 or ATF1

11. aldehyde dehydrogenase (isoamyl alcohol, NAD) (r_0179)
   3-methylbutanal + H+ + NADH → isoamylol + NAD  (cytoplasm)
   Genes: ADH5 or SFA1 or ADH1
   Note: MetaNetX ID curated (PR #220)

12. alcohol acetyltransferase (isoamyl alcohol) (r_0160)
   acetyl-CoA + isoamylol → CoA + isoamyl acetate  (cytoplasm)
   Genes: ATF2 or ATF1

13. isoamyl acetate-hydrolyzing esterase (r_0656)
   H2O + isoamyl acetate → acetate + H+ + isoamylol  (cytoplasm)
   Genes: IAH1

14. aldehyde dehydrogenase (isoamyl alcohol, NADP) (r_0181)
   3-methylbutanal + H+ + NADPH → isoamylol + NADP(+)  (cytoplasm)
   Genes: ADH7 or ADH6
   Note: MetaNetX ID curated (PR #220)

15. alcohol acetyltransferase (ethanol) (r_0159)
   acetyl-CoA + ethanol → CoA + ethyl acetate  (cytoplasm)
   Genes: ATF2 or ATF1

16. ethyl acetate-hydrolyzing esterase (r_0369)
   ethyl acetate + H2O → acetate + ethanol + H+  (cytoplasm)
   Genes: IAH1

Genes: PDC6, PDC1, PDC5, THI3, ATF2, ATF1, ADH5, SFA1, ADH1, ADH7, YPR1, ADH6, IAH1